One subsystem of . (ModelSEED/MicrobiomeNotebooks), a genome-scale metabolic model of Clostridium sp. ATCC 29733: 4 reactions and 4 genes.
The model file names no subsystems; reactions are grouped by the subsystem or pathway that their identifiers have in BiGG, VMH, KEGG or MetaCyc, so a group may be only a fragment of its pathway.

1. ATP:D-fructose-1-phosphate 6-phosphotransferase, EC 2.7.1.56
   ATP + D-fructose-1-phosphate → ADP + H+ + D-fructose-1,6-bisphosphate  (cytosol)
   Genes: LBOGMJ_04945

2. D-Fructose 1-phosphate D-glyceraldehyde-3-phosphate-lyase, EC 4.1.2.13
   D-fructose-1-phosphate ⇌ Glycerone-phosphate + D-Glyceraldehyde  (cytosol)
   Genes: LBOGMJ_08485

3. L-fucose aldose-ketose-isomerase, EC 5.3.1.25, 5.3.1.3
   L-Fucose ⇌ L-Fuculose  (cytosol)
   Genes: LBOGMJ_09985

4. D-Mannose 6-phosphate 1,6-phosphomutase, EC 5.4.2.8
   D-mannose-6-phosphate ⇌ D-Mannose1-phosphate  (cytosol)
   Genes: LBOGMJ_13080

Genes: LBOGMJ_04945, LBOGMJ_08485, LBOGMJ_09985, LBOGMJ_13080

Subsystem: Fructose and mannose metabolism